Arthrobacter_CORRECTED (javiersolerasanchez/TFG_MicrobialCommunity): alpha-Linolenic acid metabolism
Organism: an organism or community that the file does not name
11 reactions.
The model file names no subsystems; reactions are grouped by the subsystem or pathway that their identifiers have in BiGG, VMH, KEGG or MetaCyc, so a group may be only a fragment of its pathway.

reaction | equation | compartment | EC | gene rule | PMID
rxn07692 | H2O [cytosol_0] + (+)-7-Isojasmonic acid CoA [cytosol] <-> CoA [cytosol_0] + H+ [cytosol_0] + (+)-7-Isojasmonic acid [cytosol] | several | 3.2.1.- | - | -
rxn07686 | FAD [cytosol_0] + OPC4-CoA [cytosol] <-> FADH2 [cytosol_0] + trans-2-Enoyl-OPC4-CoA [cytosol] | several | 1.3.3.6 | - | -
rxn07685 | Acetyl-CoA [cytosol_0] + OPC4-CoA [cytosol] <-> CoA [cytosol_0] + 3-Oxo-OPC6-CoA [cytosol] | several | 2.3.1.16 | - | -
rxn07687 | 3-Hydroxy-OPC4-CoA [cytosol] -> H2O [cytosol_0] + trans-2-Enoyl-OPC4-CoA [cytosol] | several | 4.2.1.17, 4.2.1.74 | - | -
rxn07682 | FAD [cytosol_0] + OPC6-CoA [cytosol] <-> FADH2 [cytosol_0] + trans-2-Enoyl-OPC6-CoA [cytosol] | several | 1.3.3.6 | - | -
rxn07681 | Acetyl-CoA [cytosol_0] + OPC6-CoA [cytosol] <-> CoA [cytosol_0] + 3-Oxo-OPC8-CoA [cytosol] | several | 2.3.1.16 | - | -
rxn07683 | 3-Hydroxy-OPC6-CoA [cytosol] -> H2O [cytosol_0] + trans-2-Enoyl-OPC6-CoA [cytosol] | several | 4.2.1.17, 4.2.1.74 | - | -
rxn07689 | Acetyl-CoA [cytosol_0] + (+)-7-Isojasmonic acid CoA [cytosol] <-> CoA [cytosol_0] + 3-Oxo-OPC4-CoA [cytosol] | several | 2.3.1.16 | - | -
rxn07677 | ATP [cytosol_0] + CoA [cytosol_0] + H+ [cytosol_0] + OPC-8:0 [cytosol] <-> PPi [cytosol_0] + AMP [cytosol_0] + OPC8-CoA [cytosol] | several | 6.2.1.- | - | -
rxn07678 | FAD [cytosol_0] + OPC8-CoA [cytosol] <-> FADH2 [cytosol_0] + trans-2-Enoyl-OPC8-CoA [cytosol] | several | 1.3.3.6 | - | -
rxn07679 | 3-Hydroxy-OPC8-CoA [cytosol] -> H2O [cytosol_0] + trans-2-Enoyl-OPC8-CoA [cytosol] | several | 4.2.1.17, 4.2.1.74 | - | -